Pyruvate metabolism in Acinetobacter baumannii strain 1096995.4
Subsystem of iCN718 strain model 1096995.4, a genome-scale metabolic model of Acinetobacter baumannii strain 1096995.4. It holds 19 reactions and 28 genes.

1. Malic enzyme (NAD), EC 1.1.1.38, 1.1.1.39
   L-Malate + NAD+ → CO2 + NADH + Pyruvate  (cytosol)
   Genes: ABAYE3731 or ABAYE1138

2. Phosphoenolpyruvate synthase, EC 2.7.9.2
   ATP C10H12N5O13P3 + H2O + Pyruvate → AMP C10H12N5O7P + 2 H+ + Phosphoenolpyruvate + Phosphate  (cytosol)
   Genes: ABAYE1391

3. Phosphoenolpyruvate carboxylase, EC 4.1.1.31
   CO2 + H2O + Phosphoenolpyruvate → H+ + Oxaloacetate + Phosphate  (cytosol)
   Genes: ABAYE0028

4. Phosphoenolpyruvate carboxykinase (GTP), EC 4.1.1.32
   GTP C10H12N5O14P3 + Oxaloacetate ⇌ CO2 + GDP C10H12N5O11P2 + Phosphoenolpyruvate  (cytosol)
   Genes: ABAYE0818

5. ITPOXAL
   ITP C10H11N4O14P3 + Oxaloacetate ⇌ CO2 + IDP C10H11N4O11P2 + Phosphoenolpyruvate  (cytosol)

6. D-lactate dehydrogenase, EC 1.1.1.28
   D-Lactate + NAD+ ⇌ H+ + NADH + Pyruvate  (cytosol)
   Genes: ABAYE3796

7. L-lactate dehydrogenase, EC 1.1.1.27
   L-Lactate + NAD+ ⇌ H+ + NADH + Pyruvate  (cytosol)
   Genes: lldD

8. L24DC
   CO2 + Pyruvate ⇌ Enol-oxaloacetate  (cytosol)
   Genes: ABAYE1027

9. Malic enzyme (NADP), EC 1.1.1.40
   L-Malate + NADP+ → CO2 + NADPH + Pyruvate  (cytosol)
   Genes: ABAYE3731 or ABAYE1138

10. (S)-Malate:(acceptor) oxidoreductase, EC 1.1.5.4
   FAD + L-Malate → FADH2 + Oxaloacetate  (cytosol)
   Genes: ABAYE2869

11. Aldehyde dehydrogenase (acetaldehyde, NADP), EC 1.2.1.-, 1.2.1.4, 1.2.1.5
   Acetaldehyde + H2O + NADP+ ⇌ Acetate + 2 H+ + NADPH  (cytosol)
   Genes: ABAYE1028 or ABAYE1460 or ABAYE2333 or ABAYE2837

12. Acetate kinase, EC 2.7.2.1, 2.7.2.15
   Acetate + ATP C10H12N5O13P3 ⇌ Acetyl phosphate + ADP C10H12N5O10P2  (cytosol)
   Genes: ABAYE3282

13. Phosphotransacetylase, EC 2.3.1.8
   Acetyl-CoA + Phosphate ⇌ Acetyl phosphate + CoA  (cytosol)
   Genes: ABAYE1138 or ABAYE3283

14. AADb
   Acetate + ATP C10H12N5O13P3 ⇌ Acetyl-adenylate + Diphosphate  (cytosol)
   Genes: ABAYE0179 or ABAYE1413 or ABAYE3766

15. AADa
   Acetyl-adenylate + CoA ⇌ Acetyl-CoA + AMP C10H12N5O7P  (cytosol)
   Genes: ABAYE0179 or ABAYE1413 or ABAYE3766

16. Acetyl-CoA C-acetyltransferase, EC 2.3.1.9
   2 Acetyl-CoA → Acetoacetyl-CoA + CoA  (cytosol)
   Genes: ABAYE0629 or ABAYE0638 or ABAYE1916 or ABAYE2307

17. 2-alpha-Hydroxyethylthiamine diphosphate lipoamide
   Hydroxy ethyl Thiamin diphosphate + Lipoamide C8H15NOS2 ⇌ S-Acetyldihydrolipoamide + Thiamine diphosphate  (cytosol)
   Genes: ABAYE0157 or (ABAYE1947 or ABAYE1948)

18. Lactoylglutathione lyase, EC 4.4.1.5
   Reduced glutathione + Methylglyoxal ⇌ (R)-S-Lactoylglutathione  (cytosol)
   Genes: ABAYE1052

19. Hydroxyacylglutathione hydrolase, EC 3.1.2.6
   H2O + (R)-S-Lactoylglutathione → Reduced glutathione + H+ + D-Lactate  (cytosol)
   Genes: ABAYE1362 or ABAYE1940

Genes: ABAYE1391, ABAYE3796, ABAYE1138, ABAYE3283, ABAYE3282, ABAYE0028, ABAYE3731, ABAYE0629, ABAYE0638, ABAYE1916, ABAYE2307, ABAYE1052, ABAYE1362, ABAYE1940, lldD, ABAYE2869, ABAYE1028, ABAYE1460, ABAYE2333, ABAYE2837, ABAYE0818, ABAYE0179, ABAYE1413, ABAYE3766, ABAYE0157, ABAYE1947, ABAYE1948, ABAYE1027